Phenazine biosynthesis - Vreelandella venusta Y2
KEGG pathway hhh00405
Organism: Vreelandella venusta Y2 (Prokaryotes > Bacteria > other Gammaproteobacteria > Vreelandella)
Derived from the reference map by orthology, which does not show that the pathway is active here.
Only part of this genome's gene assignments is listed here.
Class: Metabolism > Biosynthesis of other secondary metabolites

Reactions:
(5S,6S)-6-Amino-5-hydroxycyclohexa-1,3-diene-1-carboxylate <=> (1R,6S)-6-Amino-5-oxocyclohex-2-ene-1-carboxylate (R09707, EC 5.3.3.17). Catalysed by trans-2,3-dihydro-3-hydroxyanthranilate isomerase: CLM76_07855.
Chorismate => Anthranilate. Chorismate + L-Glutamine <=> Anthranilate + Pyruvate + L-Glutamate (R00986, EC 4.1.3.27). Catalysed by anthranilate synthase component I: CLM76_16420; anthranilate synthase component II: CLM76_12570, CLM76_16425.
